One subsystem of AGORA2 Escherichia coli P0304816 8, a genome-scale metabolic model of Escherichia coli P0304816 8, version 2.01: 3 reactions and 7 genes.

1. Superoxide Dismutase, EC 1.15.1.1
   2 H+ + 2 superoxide -> Hydrogen peroxide + O2  (cytosol)
   Genes: ECP03048168_RS21260 or ECP03048168_RS08750 or (ECP03048168_RS08700 or ECP03048168_RS24670)

2. hydrogen peroxide reductase (thioredoxin), EC 1.11.1.7
   Hydrogen peroxide + Reduced thioredoxin -> 2 H2O + Oxidized thioredoxin  (cytosol)
   Genes: ECP03048168_RS20555

3. Hydrogen-Peroxide:Hydrogen-Peroxide Oxidoreductase Ec:1.11.1.6
   2 Hydrogen peroxide -> 2 H2O + O2  (cytosol)
   Genes: ECP03048168_RS09155 or ECP03048168_RS21470

Subsystem: ROS detoxification